One subsystem of EMBL GEMs Clostridium hylemonae DSM 15053, a genome-scale metabolic model of Clostridium hylemonae DSM 15053: 5 reactions.
The model file names no subsystems; reactions are grouped by the subsystem or pathway that their identifiers have in BiGG, VMH, KEGG or MetaCyc, so a group may be only a fragment of its pathway.

1. 3OXOADPt LPAREN ex RPAREN
   3-Oxoadipate [extracellular space] ⇌ 3-Oxoadipate [periplasm]

2. Fe-enterobactin transport via ton system (extracellular)
   Fe-enterobactin [extracellular space] + H+ [periplasm] → H+ [cytosol] + Fe-enterobactin [periplasm]

3. Guanine transport via diffusion (extracellular to periplasm)
   Guanine [extracellular space] ⇌ Guanine [periplasm]

4. 4-hydroxyphenylacetate transport via diffusion (extracellular to periplasm)
   4-Hydroxyphenylacetate [extracellular space] ⇌ 4-Hydroxyphenylacetate [periplasm]

5. Oxalate:Formate antiporter (extracellular to periplasm)
   Oxalate [extracellular space] ⇌ Oxalate [periplasm]

Subsystem: Transport, Outer Membrane